Path2Models BMID000000140828: Nitrogen metabolism
Organism: Erwinia amylovora (strain CFBP1430)
9 reactions and 16 genes.
The model assigns no subsystems; reactions are grouped by the KEGG pathway of their KEGG reaction, so a group may be only a fragment of its pathway. Arrows are two-way because the pipeline did not curate directions.

reaction | equation | compartment | EC | gene rule | PMID
L-Glutamate:ammonia ligase (ADP-forming) | H(+) + L-glutamine zwitterion + ADP + phosphate ⇌ NH4(+) + ATP + L-glutamate | intracellular | 6.3.1.2 | EAMY_0036 or EAMY_1796 or MetaCyc_GCM3_41_MONOMER | -
L-Glutamate:NADP+ oxidoreductase (transaminating) | H(+) + 2-oxoglutarate + L-glutamine zwitterion + NADPH ⇌ NADP(+) + 2 L-glutamate | intracellular | 1.4.1.13 | EAMY_0308 or EAMY_1363 or EAMY_1755 or EAMY_1139 or EAMY_3190 or MetaCyc_GCM3_334_MONOMER | -
L-glutamate:NAD+ oxidoreductase (transaminating) | H(+) + NADH(2-) + 2-oxoglutarate + L-glutamine zwitterion ⇌ NAD(+) + 2 L-glutamate | intracellular | 1.4.1.14 | EAMY_0308 or EAMY_1363 or EAMY_1755 or EAMY_1139 or EAMY_3190 or MetaCyc_GCM3_334_MONOMER | -
L-glutamate:NAD+ oxidoreductase (deaminating) | H2O + NAD(+) + L-glutamate ⇌ H(+) + NADH(2-) + NH4(+) + 2-oxoglutarate | intracellular | 1.4.1.2, 1.4.1.3, 1.4.1.4 | EAMY_1755 or EAMY_0308 or EAMY_1363 | -
L-Glutamate:NADP+ oxidoreductase (deaminating) | H2O + NADP(+) + L-glutamate ⇌ H(+) + NH4(+) + 2-oxoglutarate + NADPH | intracellular | 1.4.1.13, 1.4.1.2, 1.4.1.3, 1.4.1.4 | EAMY_1755 or EAMY_0308 or EAMY_1363 or MetaCyc_GCM3_1806_MONOMER or MetaCyc_GCM3_334_MONOMER | -
L-glutamate:ferredoxin oxidoreductase (transaminating) | 2 H(+) + 2 reduced ferredoxin + 2-oxoglutarate + L-glutamine zwitterion ⇌ 2 oxidized ferredoxin + 2 L-glutamate | intracellular | 1.4.7.1 | MetaCyc_GCM3_334_MONOMER | -
reduced ferredoxin:dinitrogen oxidoreductase (ATP-hydrolysing) | 8 H(+) + 8 reduced ferredoxin + 16 H2O + 16 ATP + dinitrogen ⇌ 2 NH4(+) + 8 oxidized ferredoxin + 16 ADP + 16 phosphate + H2 | intracellular | 1.18.6.1 | EAMY_1149 | -
Reduced flavodoxin:dinitrogen oxidoreductase (ATP-hydrolysing) | H2O + ATP + 6 a reduced flavodoxin + dinitrogen ⇌ 2 NH4(+) + 6 an oxidized flavodoxin + ADP + phosphate | intracellular | 1.19.6.1 | EAMY_1149 | -
carbonate hydro-lyase (carbon-dioxide-forming) | H(+) + bicarbonate ⇌ CO(2) + H2O | intracellular | 1.6.5.4, 4.2.1.1 | EAMY_1778 or EAMY_2797 or EAMY_3085 or MetaCyc_GCM3_1829_MONOMER or MetaCyc_GCM3_3149_MONOMER | -